Reactions with no subsystem in an organism that the file does not name (part 3 of 19)
Subsystem of ecModel (Yeast-Species-GEMs, ec_yHMPu5000034710_Kluyveromyces_dobzhanskii_GEM), a genome-scale metabolic model of an organism that the file does not name. It holds 3459 reactions and 605 genes.

- H+ [vacuole] + Ala-Gly [vacuole] => H+ [cytoplasm] + Ala-Gly [cytoplasm]. L-alanylglycine transport via proton antiport (reversible), no gene assigned. NOTES: added after the Biolog update (PR #149); seed:rxn12625;Ala-Gly_N Source
- H+ [cytoplasm] + Ala-Gly [cytoplasm] => H+ [vacuole] + Ala-Gly [vacuole]. L-alanylglycine transport via proton antiport, no gene assigned. NOTES: added after the Biolog update (PR #149); seed:rxn12625;Ala-Gly_N Source
- H+ [cytoplasm] + Ala-Gly [cytoplasm] => H+ [extracellular] + Ala-Gly [extracellular]. L-alanylglycine transport via proton antiport (reversible), encoded by A0A0A8L6C7_9SACH or A0A0A8L320_9SACH or A0A0A8L8T9_9SACH or A0A0A8L6C7_9SACH. NOTES: added after the Biolog update (PR #149); seed:rxn12625;Ala-Gly_N Source
- H+ [extracellular] + Ala-Gly [extracellular] => H+ [cytoplasm] + Ala-Gly [cytoplasm]. L-alanylglycine transport via proton antiport, encoded by A0A0A8L6C7_9SACH or A0A0A8L320_9SACH or A0A0A8L8T9_9SACH or A0A0A8L6C7_9SACH. NOTES: added after the Biolog update (PR #149); seed:rxn12625;Ala-Gly_N Source
- L-alanine + (sulfur carrier)-SH => (sulfur carrier)-H + L-cysteine in the mitochondrion. L-cysteine:sulfur-acceptor sulfurtransferase (reversible) (EC 2.8.1.7), encoded by A0A0A8L488_9SACH. NOTES: added after new annotation (PR #142)
- FAD [mitochondrion] + succinate [mitochondrion] + 4.2215e-07 prot_A0A0A8L0Z6 [cytoplasm] => FADH2 [mitochondrion] + fumarate [mitochondrion]. fumarate reductase (reversible) (No1), encoded by A0A0A8L0Z6_9SACH.
- FADH2 [mitochondrion] + fumarate [mitochondrion] + 4.2215e-07 prot_A0A0A8L0Z6 [cytoplasm] => FAD [mitochondrion] + succinate [mitochondrion]. fumarate reductase (No1), encoded by A0A0A8L0Z6_9SACH.
- fumarate [mitochondrion] + H+ [mitochondrion] + NADH [mitochondrion] + 4.2215e-07 prot_A0A0A8L0Z6 [cytoplasm] => NAD [mitochondrion] + succinate [mitochondrion]. succinate:NAD+ oxidoreductase (No1), encoded by A0A0A8L0Z6_9SACH.
- H+ [cytoplasm] + 2-aminobutanoate [cytoplasm] => H+ [extracellular] + 2-aminobutanoate [extracellular]. 2-aminobutyrate transport (reversible), no gene assigned. NOTES: added after the Biolog update (PR #149); 2-aminobutanoate_N Source
- H+ [extracellular] + 2-aminobutanoate [extracellular] => H+ [cytoplasm] + 2-aminobutanoate [cytoplasm]. 2-aminobutyrate transport, no gene assigned. NOTES: added after the Biolog update (PR #149); 2-aminobutanoate_N Source
- NADP(+) + pyridoxine => H+ + NADPH + pyridoxal in the cytoplasm. Pyridoxine:NADP+ 4-oxidoreductase (EC 1.1.1.65), encoded by A0A0A8L2P0_9SACH. NOTES: added after new annotation (PR #142)
- ATP + pyridoxal => ADP + H+ + pyridoxal 5'-phosphate in the cytoplasm. pyridoxal kinase, encoded by A0A0A8L4E1_9SACH.
- H+ + NADPH + pyridoxal => NADP(+) + pyridoxine in the cytoplasm. Pyridoxine:NADP+ 4-oxidoreductase (reversible) (EC 1.1.1.65), encoded by A0A0A8L2P0_9SACH. NOTES: added after new annotation (PR #142)
- NADP(+) + (R)-2,3-dihydroxy-3-methylbutanoate => H+ + NADPH + 3-hydroxy-3-methyl-2-oxobutanoate in the cytoplasm. (R)-2,3-Dihydroxy-3-methylbutanoate:NADP+ oxidoreductase (isomerizing) (EC 1.1.1.86), no gene assigned. NOTES: metabolites observed in metabolomics data (PR #156)
- H+ + NADPH + 3-hydroxy-3-methyl-2-oxobutanoate => NADP(+) + (R)-2,3-dihydroxy-3-methylbutanoate in the cytoplasm. (R)-2,3-Dihydroxy-3-methylbutanoate:NADP+ oxidoreductase (isomerizing) (reversible) (EC 1.1.1.86), no gene assigned. NOTES: metabolites observed in metabolomics data (PR #156)
- NADP(+) + (R)-2,3-dihydroxy-3-methylbutanoate => H+ + NADPH + (2S)-2-acetolactate in the cytoplasm. (R)-2,3-dihydroxy-3-methylbutanoate:NADP+ oxidoreductase (isomerizing) (EC 1.1.1.383, 1.1.1.86), no gene assigned. NOTES: metabolites observed in metabolomics data (PR #156)
- NADP(+) + 2 1,4-benzosemiquinone => H+ + NADPH + 2 quinone in the cytoplasm. NADPH2:quinone oxidoreductase (reversible) (EC 1.6.5.5), encoded by A0A0A8L145_9SACH. NOTES: added after new annotation (PR #142)
- H+ + NADPH + 2 quinone => NADP(+) + 2 1,4-benzosemiquinone in the cytoplasm. NADPH2:quinone oxidoreductase (EC 1.6.5.5), encoded by A0A0A8L145_9SACH. NOTES: added after new annotation (PR #142)
- H+ [cytoplasm] + 2 iron(2+) [cytoplasm] + NADP(+) [cytoplasm] => NADPH [cytoplasm] + 2 iron(3+) [extracellular]. Fe(II):NADP+ oxidoreductase (reversible) (EC 1.16.1.7), encoded by A0A0A8LDU5_9SACH or A0A0A8LDU5_9SACH or A0A0A8L1X3_9SACH or A0A0A8L5J5_9SACH or A0A0A8LBE4_9SACH or A0A0A8L9G0_9SACH or A0A0A8L842_9SACH. NOTES: added after new annotation (PR #142)
- NADPH [cytoplasm] + 2 iron(3+) [extracellular] => H+ [cytoplasm] + 2 iron(2+) [cytoplasm] + NADP(+) [cytoplasm]. Fe(II):NADP+ oxidoreductase (EC 1.16.1.7), encoded by A0A0A8LDU5_9SACH or A0A0A8LDU5_9SACH or A0A0A8L1X3_9SACH or A0A0A8L5J5_9SACH or A0A0A8LBE4_9SACH or A0A0A8L9G0_9SACH or A0A0A8L842_9SACH. NOTES: added after new annotation (PR #142)
- iron(2+) [cytoplasm] => iron(2+) [mitochondrion]. iron (II) transport, encoded by A0A0A8L9E1_9SACH.
- 4 H+ + 4 iron(2+) + oxygen => 2 H2O + 4 iron(3+) in the mitochondrion. Fe(II):oxygen oxidoreductase; Fe2+:oxygen oxidoreductase (EC 1.16.3.1), encoded by A0A0A8L8Z4_9SACH. NOTES: added after new annotation (PR #142)
- 2 H2O + 4 iron(3+) => 4 H+ + 4 iron(2+) + oxygen in the mitochondrion. Fe(II):oxygen oxidoreductase; Fe2+:oxygen oxidoreductase (reversible) (EC 1.16.3.1), encoded by A0A0A8L8Z4_9SACH. NOTES: added after new annotation (PR #142)
- H+ [cytoplasm] + 2 iron(2+) [cytoplasm] + NADP(+) [cytoplasm] => NADPH [cytoplasm] + 2 iron(3+) [vacuole]. Fe(II):NADP+ oxidoreductase (reversible) (EC 1.16.1.7), encoded by A0A0A8L4X4_9SACH. NOTES: added after new annotation (PR #142)
- NADPH [cytoplasm] + 2 iron(3+) [vacuole] => H+ [cytoplasm] + 2 iron(2+) [cytoplasm] + NADP(+) [cytoplasm]. Fe(II):NADP+ oxidoreductase (EC 1.16.1.7), encoded by A0A0A8L4X4_9SACH. NOTES: added after new annotation (PR #142)
- NADP(+) + xylitol => H+ + NADPH + L-xylulose in the cytoplasm. Xylitol:NADP+ 4-oxidoreductase (L-xylulose-forming) (reversible) (EC 1.1.1.10), no gene assigned. NOTES: added after the Biolog update (PR #149); rhea:17025;D-arabinose_C Source
- H+ + NADPH + L-xylulose => NADP(+) + xylitol in the cytoplasm. Xylitol:NADP+ 4-oxidoreductase (L-xylulose-forming) (EC 1.1.1.10), no gene assigned. NOTES: added after the Biolog update (PR #149); rhea:17025;D-arabinose_C Source
- D-glucitol + NADP(+) => H+ + L-sorbose + NADPH in the cytoplasm. D-glucitol:DP+ oxidoreductase (reversible) (EC 1.14.13.-), encoded by A0A0A8LAF5_9SACH or A0A0A8LAM4_9SACH or A0A0A8L8S0_9SACH.
- H+ + L-sorbose + NADPH => D-glucitol + NADP(+) in the cytoplasm. D-glucitol:DP+ oxidoreductase (EC 1.14.13.-), encoded by A0A0A8LAF5_9SACH or A0A0A8LAM4_9SACH or A0A0A8L8S0_9SACH.
- D-glucitol [cytoplasm] => D-glucitol [extracellular]. D-sorbitol transport (reversible), encoded by A0A0A8L6W6_9SACH.
- D-glucitol [extracellular] => D-glucitol [cytoplasm]. D-sorbitol transport, encoded by A0A0A8L6W6_9SACH.
- L-sorbose [cytoplasm] => L-sorbose [extracellular]. L-sorbose transport (reversible), encoded by A0A0A8L6W6_9SACH.
- L-sorbose [extracellular] => L-sorbose [cytoplasm]. L-sorbose transport, encoded by A0A0A8L6W6_9SACH.
- H+ + L-sorbose + NADH => NAD + L-iditol in the cytoplasm. D-Iditol:NAD+ 2-oxidoreductase (reversible) (EC 1.1.1.14), encoded by A0A0A8L3Y1_9SACH. NOTES: added after new annotation (PR #142)
- NAD + L-iditol => H+ + L-sorbose + NADH in the cytoplasm. D-Iditol:NAD+ 2-oxidoreductase (EC 1.1.1.14), encoded by A0A0A8L3Y1_9SACH. NOTES: added after new annotation (PR #142)
- xylitol [cytoplasm] => xylitol [extracellular]. xylitol transport (reversible), encoded by A0A0A8L6W6_9SACH or A0A0A8L7A3_9SACH.
- xylitol [extracellular] => xylitol [cytoplasm]. xylitol transport, encoded by A0A0A8L6W6_9SACH or A0A0A8L7A3_9SACH.
- H+ [cytoplasm] + pyridoxine [cytoplasm] => H+ [extracellular] + pyridoxine [extracellular]. pyridoxine symport (reversible), encoded by A0A0A8L3U7_9SACH.
- H+ [extracellular] + pyridoxine [extracellular] => H+ [cytoplasm] + pyridoxine [cytoplasm]. pyridoxine symport, encoded by A0A0A8L3U7_9SACH.
- 4-hydroxybenzoyl-CoA + H2O => 4-hydroxybenzoate + CoA + H+ in the mitochondrion. 4-hydroxybenzoate formation, no gene assigned.
- 4-hydroxybenzoate [mitochondrion] => 4-hydroxybenzoate [cytoplasm]. 4-hydroxybenzoate transport (reversible), no gene assigned.
- 4-hydroxybenzoate [cytoplasm] => 4-hydroxybenzoate [mitochondrion]. 4-hydroxybenzoate transport, no gene assigned.
- CoA + H2O => adenosine 3',5'-bismonophosphate + 2 H+ + pantetheine 4'-phosphate in the mitochondrion. acyl carrier protein synthase (EC 2.7.8.7), encoded by A0A0A8LCE2_9SACH.
- adenosine 3',5'-bismonophosphate [mitochondrion] => adenosine 3',5'-bismonophosphate [cytoplasm]. adenosine 3',5'-bisphosphate transport (reversible), encoded by A0A0A8L4B0_9SACH.
- adenosine 3',5'-bismonophosphate [cytoplasm] => adenosine 3',5'-bismonophosphate [mitochondrion]. adenosine 3',5'-bisphosphate transport, encoded by A0A0A8L4B0_9SACH.
- adenosine 3',5'-bismonophosphate [cytoplasm] => adenosine 3',5'-bismonophosphate [extracellular]. PAP uniport (reversible), no gene assigned.
- adenosine 3',5'-bismonophosphate [extracellular] => adenosine 3',5'-bismonophosphate [cytoplasm]. PAP uniport, no gene assigned.
- ATP + H+ + pantetheine 4'-phosphate => 3'-dephospho-CoA + diphosphate in the mitochondrion. panthetheine-phosphate adenylyltransferase, no gene assigned.
- pantetheine 4'-phosphate [mitochondrion] => pantetheine 4'-phosphate [cytoplasm]. panthetheine 4'-phosphate transport (reversible), no gene assigned.
- pantetheine 4'-phosphate [cytoplasm] => pantetheine 4'-phosphate [mitochondrion]. panthetheine 4'-phosphate transport, no gene assigned.
- CoA + L-2-amino-3-oxobutanoate => acetyl-CoA + L-glycine in the cytoplasm. glycine C-acetyltransferase, no gene assigned.
- hydrogen peroxide + TRX1 => 2 H2O + TRX1 disulphide in the mitochondrion. hydrogen peroxide reductase (thioredoxin) (EC 1.11.1.15), encoded by A0A0A8L7H6_9SACH and A0A0A8L9R8_9SACH.
- (S)-lactaldehyde + H2O + NAD => (S)-lactate + 2 H+ + NADH in the cytoplasm. lactaldehyde dehydrogenase, encoded by A0A0A8L6B9_9SACH or A0A0A8L8J0_9SACH.
- (S)-lactate [cytoplasm] => (S)-lactate [mitochondrion]. L-lactate transport, encoded by A0A0A8L9M8_9SACH or A0A0A8LCG7_9SACH.
- (S)-lactate [mitochondrion] => (S)-lactate [cytoplasm]. L-lactate transport (reversible), encoded by A0A0A8L9M8_9SACH or A0A0A8LCG7_9SACH.
- H+ [cytoplasm] + NADH [cytoplasm] + ubiquinone-6 [mitochondrion] => NAD [cytoplasm] + ubiquinol-6 [mitochondrion]. NADH dehydrogenase, cytosolic/mitochondrial (EC 1.6.5.9), encoded by A0A0A8L841_9SACH.
- H+ + NADH + ubiquinone-6 => NAD + ubiquinol-6 in the mitochondrion. NADH:ubiquinone oxidoreductase (EC 1.6.5.9), encoded by A0A0A8L5H2_9SACH. NOTES: added after Gapfilling;
- H2O + UDP => H+ + phosphate + UMP in the Golgi. nucleoside diphosphatase (EC 3.6.1.42), encoded by A0A0A8L100_9SACH.
- UMP [Golgi] => UMP [cytoplasm]. UMP transport (reversible), no gene assigned. NOTES: added after Gapfilling (PR #185); MNXR105127
- UMP [cytoplasm] => UMP [nucleus]. UMP transport, no gene assigned.
- UMP [nucleus] => UMP [cytoplasm]. UMP transport (reversible), no gene assigned.
- 0.0445348 AMP + 0.0432762 CMP + 0.0445348 GMP + 0.0579921 UMP => RNA in the cytoplasm. RNA pseudoreaction, no gene assigned.
- UMP [cytoplasm] => UMP [Golgi]. UMP transport, no gene assigned. NOTES: added after Gapfilling (PR #185); MNXR105127
- UMP [cytoplasm] => UMP [endoplasmic reticulum]. UMP transport, no gene assigned. NOTES: added after Gapfilling (PR #185); MNXR105127
- N-Acetyl-D-glucosaminyldiphosphodolichol + UMP => dolichyl phosphate + UDP-N-acetyl-alpha-D-glucosamine in the endoplasmic reticulum. UDP-N-acetyl-D-glucosamine:dolichyl-phosphate N-acetyl-D-glucosamine phosphotransferase (reversible) (EC 2.7.8.15), encoded by A0A0A8LBZ9_9SACH. NOTES: added after new annotation (PR #142)
- dolichyl phosphate + UDP-N-acetyl-alpha-D-glucosamine => N-Acetyl-D-glucosaminyldiphosphodolichol + UMP in the endoplasmic reticulum. UDP-N-acetyl-D-glucosamine:dolichyl-phosphate N-acetyl-D-glucosamine phosphotransferase (EC 2.7.8.15), encoded by A0A0A8LBZ9_9SACH. NOTES: added after new annotation (PR #142)
- UDP-N-acetyl-alpha-D-glucosamine [endoplasmic reticulum] + N-Acetyl-D-glucosaminyldiphosphodolichol [endoplasmic reticulum] + 5.848e-07 prot_A0A0A8LB11 [cytoplasm] + 5.848e-07 prot_A0A0A8LDE6 [cytoplasm] => H+ [endoplasmic reticulum] + UDP [endoplasmic reticulum] + N,N'-Chitobiosyldiphosphodolichol [endoplasmic reticulum]. UDP-N-acetylglucosamine transferase subunit ALG14 (Asparagine-linked glycosylation protein 14) (No1), encoded by A0A0A8LDE6_9SACH and A0A0A8LB11_9SACH.
- H+ [endoplasmic reticulum] + UDP [endoplasmic reticulum] + N,N'-Chitobiosyldiphosphodolichol [endoplasmic reticulum] + 0.00018519 prot_A0A0A8LB11 [cytoplasm] + 0.00018519 prot_A0A0A8LDE6 [cytoplasm] => UDP-N-acetyl-alpha-D-glucosamine [endoplasmic reticulum] + N-Acetyl-D-glucosaminyldiphosphodolichol [endoplasmic reticulum]. UDP-N-acetylglucosamine transferase subunit ALG14 (Asparagine-linked glycosylation protein 14) (reversible) (No1), encoded by A0A0A8LDE6_9SACH and A0A0A8LB11_9SACH.
- UDP-N-acetyl-alpha-D-glucosamine [endoplasmic reticulum] => UDP-N-acetyl-alpha-D-glucosamine [Golgi]. UDP-N-acetylglucosamine transporter YEA4, encoded by yHMPu5000034710_Kluyveromyces_dobzhanskii@Seq_367 or A0A0A8KZZ2_9SACH. NOTES: added after new annotation (PR #142)
- UDP-N-acetyl-alpha-D-glucosamine [Golgi] => UDP-N-acetyl-alpha-D-glucosamine [endoplasmic reticulum]. UDP-N-acetylglucosamine transporter YEA4 (reversible), encoded by yHMPu5000034710_Kluyveromyces_dobzhanskii@Seq_367 or A0A0A8KZZ2_9SACH. NOTES: added after new annotation (PR #142)
- UDP-N-acetyl-alpha-D-glucosamine [endoplasmic reticulum] + 1-phosphatidyl-1D-myo-inositol [endoplasmic reticulum] + 5.848e-07 prot_A0A0A8L1E0 [cytoplasm] + 5.848e-07 prot_A0A0A8L2Q1 [cytoplasm] + 5.848e-07 prot_A0A0A8L673 [cytoplasm] + 5.848e-07 prot_A0A0A8L9A5 [cytoplasm] + 5.848e-07 prot_A0A0A8LA92 [cytoplasm] => H+ [endoplasmic reticulum] + UDP [endoplasmic reticulum] + G00143 [endoplasmic reticulum]. Phosphatidylinositol N-acetylglucosaminyltransferase subunit GPI19 (GPI-GlcNAc transferase complex subunit GPI19) (GPI-GnT subunit GPI19) (EC 2.4.1.198) (No1), encoded by A0A0A8L1E0_9SACH and A0A0A8L9A5_9SACH and A0A0A8L673_9SACH and A0A0A8LA92_9SACH and A0A0A8L2Q1_9SACH.
- H+ [endoplasmic reticulum] + UDP [endoplasmic reticulum] + G00143 [endoplasmic reticulum] + 0.00018519 prot_A0A0A8L1E0 [cytoplasm] + 0.00018519 prot_A0A0A8L2Q1 [cytoplasm] + 0.00018519 prot_A0A0A8L673 [cytoplasm] + 0.00018519 prot_A0A0A8L9A5 [cytoplasm] + 0.00018519 prot_A0A0A8LA92 [cytoplasm] => UDP-N-acetyl-alpha-D-glucosamine [endoplasmic reticulum] + 1-phosphatidyl-1D-myo-inositol [endoplasmic reticulum]. Phosphatidylinositol N-acetylglucosaminyltransferase subunit GPI19 (GPI-GlcNAc transferase complex subunit GPI19) (GPI-GnT subunit GPI19) (EC 2.4.1.198) (reversible) (No1), encoded by A0A0A8L1E0_9SACH and A0A0A8L9A5_9SACH and A0A0A8L673_9SACH and A0A0A8LA92_9SACH and A0A0A8L2Q1_9SACH.
- UDP-N-acetyl-alpha-D-glucosamine [Golgi] => UDP-N-acetyl-alpha-D-glucosamine [cytoplasm]. UDP-N-acetyl-alpha-D-glucosamine transport (reversible), no gene assigned. NOTES: added after Gapfilling (PR #185); MNXR105021
- UDP-N-acetyl-alpha-D-glucosamine [cytoplasm] => UDP-N-acetyl-alpha-D-glucosamine [Golgi]. UDP-N-acetyl-alpha-D-glucosamine transport, no gene assigned. NOTES: added after Gapfilling (PR #185); MNXR105021
- UMP [endoplasmic reticulum] => UMP [cytoplasm]. UMP transport (reversible), no gene assigned. NOTES: added after Gapfilling (PR #185); MNXR105127
- UMP [cytoplasm] => UMP [extracellular]. UMP transport (reversible), no gene assigned. NOTES: added after the Biolog update (PR #149); rhea:27926;UMP_P Source
- UMP [extracellular] => UMP [cytoplasm]. UMP transport, no gene assigned. NOTES: added after the Biolog update (PR #149); rhea:27926;UMP_P Source
- dolichyl phosphate + UDP-D-glucose => UDP + Dolichyl beta-D-glucosyl phosphate in the endoplasmic reticulum. UDPglucose:dolichyl-phosphate beta-D-glucosyltransferase (EC 2.4.1.117), encoded by A0A0A8L4W4_9SACH. NOTES: added after new annotation (PR #142)
- Dolichyl beta-D-glucosyl phosphate + G00007 => dolichyl phosphate + H+ + G10598 in the endoplasmic reticulum. dolichyl beta-D-glucosyl phosphate:D-Man-alpha-(1->2)-D-Man-alpha-(1->2)-D-Man-alpha-(1->3)-[D-Man-alpha-(1->2)-D-Man-alpha-(1->3)-[D-Man-alpha-(1->2)-D-Man-alpha-(1->6)]-D-Man-alpha-(1->6)]-D-Man-beta-(1->4)-D-GlcNAc-beta-(1->4)-D-GlcNAc-diphosphodolichol alpha-1,3-glucosyltransferase (EC 2.4.1.267), encoded by A0A0A8L5B6_9SACH. NOTES: added after new annotation (PR #142)
- dolichyl phosphate [endoplasmic reticulum] => dolichyl phosphate [cytoplasm]. dolichol phosphate transport (reversible), no gene assigned.
- dolichyl phosphate [cytoplasm] => dolichyl phosphate [endoplasmic reticulum]. dolichol phosphate transport, no gene assigned.
- dolichyl phosphate + phosphate => H2O + Dolichyl diphosphate in the endoplasmic reticulum. Dolichyl-diphosphate phosphohydrolase (reversible) (EC 3.6.1.43), encoded by A0A0A8L2E6_9SACH. NOTES: added after new annotation (PR #142)
- H2O + Dolichyl diphosphate => dolichyl phosphate + phosphate in the endoplasmic reticulum. Dolichyl-diphosphate phosphohydrolase (EC 3.6.1.43), encoded by A0A0A8L2E6_9SACH. NOTES: added after new annotation (PR #142)
- dolichyl phosphate + H+ + G10598 => Dolichyl beta-D-glucosyl phosphate + G00007 in the endoplasmic reticulum. dolichyl beta-D-glucosyl phosphate:D-Man-alpha-(1->2)-D-Man-alpha-(1->2)-D-Man-alpha-(1->3)-[D-Man-alpha-(1->2)-D-Man-alpha-(1->3)-[D-Man-alpha-(1->2)-D-Man-alpha-(1->6)]-D-Man-alpha-(1->6)]-D-Man-beta-(1->4)-D-GlcNAc-beta-(1->4)-D-GlcNAc-diphosphodolichol alpha-1,3-glucosyltransferase (reversible) (EC 2.4.1.267), encoded by A0A0A8L5B6_9SACH. NOTES: added after new annotation (PR #142)
- UDP + Dolichyl beta-D-glucosyl phosphate => dolichyl phosphate + UDP-D-glucose in the endoplasmic reticulum. UDPglucose:dolichyl-phosphate beta-D-glucosyltransferase (reversible) (EC 2.4.1.117), encoded by A0A0A8L4W4_9SACH. NOTES: added after new annotation (PR #142)
- dolichyl phosphate [endoplasmic reticulum] + H+ [endoplasmic reticulum] + G00008 [endoplasmic reticulum] + 5.848e-07 prot_A0A0A8L9F2 [cytoplasm] => Dolichyl beta-D-glucosyl phosphate [endoplasmic reticulum] + G10599 [endoplasmic reticulum]. dolichyl beta-D-glucosyl phosphate:D-Glc-alpha-(1->3)-D-Glc-alpha-(1->3)-D-Man-alpha-(1->2)-D-Man-alpha-(1->2)-D-Man-alpha-(1->3)-[D-Man-alpha-(1->2)-D-Man-alpha-(1->3)-[D-Man-alpha-(1->2)-D-Man-alpha-(1->6)]-D-Man-alpha-(1->6)]-D-Man-beta-(1->4)-D-GlcNAc-beta-(1->4)-D-GlcNAc-diphosphodolichol alpha-1,2-glucosyltransferase (reversible) (No1), encoded by A0A0A8L9F2_9SACH.
- Dolichyl beta-D-glucosyl phosphate [endoplasmic reticulum] + G10599 [endoplasmic reticulum] + 5.848e-07 prot_A0A0A8L9F2 [cytoplasm] => dolichyl phosphate [endoplasmic reticulum] + H+ [endoplasmic reticulum] + G00008 [endoplasmic reticulum]. dolichyl beta-D-glucosyl phosphate:D-Glc-alpha-(1->3)-D-Glc-alpha-(1->3)-D-Man-alpha-(1->2)-D-Man-alpha-(1->2)-D-Man-alpha-(1->3)-[D-Man-alpha-(1->2)-D-Man-alpha-(1->3)-[D-Man-alpha-(1->2)-D-Man-alpha-(1->6)]-D-Man-alpha-(1->6)]-D-Man-beta-(1->4)-D-GlcNAc-beta-(1->4)-D-GlcNAc-diphosphodolichol alpha-1,2-glucosyltransferase (No1), encoded by A0A0A8L9F2_9SACH.
- dolichyl phosphate [endoplasmic reticulum] + H+ [endoplasmic reticulum] + G10596 [endoplasmic reticulum] + 5.848e-07 prot_A0A0A8L4U5 [cytoplasm] => dolichyl D-mannosyl phosphate [endoplasmic reticulum] + G10595 [endoplasmic reticulum]. Alpha-1,2-mannosyltransferase ALG9 (EC 2.4.1.259) (EC 2.4.1.261) (Asparagine-linked glycosylation protein 9) (Dol-P-Man:Man(6)GlcNAc(2)-PP-Dol alpha-1,2-mannosyltransferase) (Dol-P-Man:Man(8)GlcNAc(2)-PP-Dol alpha-1,2-mannosyltransferase) (reversible) (No1), encoded by A0A0A8L4U5_9SACH.
- dolichyl D-mannosyl phosphate [endoplasmic reticulum] + G10595 [endoplasmic reticulum] + 5.848e-07 prot_A0A0A8L4U5 [cytoplasm] => dolichyl phosphate [endoplasmic reticulum] + H+ [endoplasmic reticulum] + G10596 [endoplasmic reticulum]. Alpha-1,2-mannosyltransferase ALG9 (EC 2.4.1.259) (EC 2.4.1.261) (Asparagine-linked glycosylation protein 9) (Dol-P-Man:Man(6)GlcNAc(2)-PP-Dol alpha-1,2-mannosyltransferase) (Dol-P-Man:Man(8)GlcNAc(2)-PP-Dol alpha-1,2-mannosyltransferase) (No1), encoded by A0A0A8L4U5_9SACH.
- dolichyl phosphate [endoplasmic reticulum] + G00007 [endoplasmic reticulum] + 5.848e-07 prot_A0A0A8L4U5 [cytoplasm] => dolichyl D-mannosyl phosphate [endoplasmic reticulum] + G10597 [endoplasmic reticulum]. Alpha-1,2-mannosyltransferase ALG9 (EC 2.4.1.259) (EC 2.4.1.261) (Asparagine-linked glycosylation protein 9) (Dol-P-Man:Man(6)GlcNAc(2)-PP-Dol alpha-1,2-mannosyltransferase) (Dol-P-Man:Man(8)GlcNAc(2)-PP-Dol alpha-1,2-mannosyltransferase) (reversible) (No1), encoded by A0A0A8L4U5_9SACH.
- dolichyl D-mannosyl phosphate [endoplasmic reticulum] + G10597 [endoplasmic reticulum] + 5.848e-07 prot_A0A0A8L4U5 [cytoplasm] => dolichyl phosphate [endoplasmic reticulum] + G00007 [endoplasmic reticulum]. Alpha-1,2-mannosyltransferase ALG9 (EC 2.4.1.259) (EC 2.4.1.261) (Asparagine-linked glycosylation protein 9) (Dol-P-Man:Man(6)GlcNAc(2)-PP-Dol alpha-1,2-mannosyltransferase) (Dol-P-Man:Man(8)GlcNAc(2)-PP-Dol alpha-1,2-mannosyltransferase) (No1), encoded by A0A0A8L4U5_9SACH.
- dolichyl phosphate [endoplasmic reticulum] + G10597 [endoplasmic reticulum] + 5.848e-07 prot_A0A0A8L4D6 [cytoplasm] => dolichyl D-mannosyl phosphate [endoplasmic reticulum] + G10596 [endoplasmic reticulum]. Dol-P-Man:Man(7)GlcNAc(2)-PP-Dol alpha-1,6-mannosyltransferase (EC 2.4.1.260) (Asparagine-linked glycosylation protein 12) (Dolichyl-P-Man:Man(7)GlcNAc(2)-PP-dolichyl-alpha-1,6-mannosyltransferase) (Extracellular mutant protein 39) (Mannosyltransferase ALG12) (reversible) (No1), encoded by A0A0A8L4D6_9SACH.
- dolichyl D-mannosyl phosphate [endoplasmic reticulum] + G10596 [endoplasmic reticulum] + 5.848e-07 prot_A0A0A8L4D6 [cytoplasm] => dolichyl phosphate [endoplasmic reticulum] + G10597 [endoplasmic reticulum]. Dol-P-Man:Man(7)GlcNAc(2)-PP-Dol alpha-1,6-mannosyltransferase (EC 2.4.1.260) (Asparagine-linked glycosylation protein 12) (Dolichyl-P-Man:Man(7)GlcNAc(2)-PP-dolichyl-alpha-1,6-mannosyltransferase) (Extracellular mutant protein 39) (Mannosyltransferase ALG12) (No1), encoded by A0A0A8L4D6_9SACH.
- dolichyl phosphate [endoplasmic reticulum] + H+ [endoplasmic reticulum] + G10599 [endoplasmic reticulum] + 5.848e-07 prot_A0A0A8L0Z3 [cytoplasm] => Dolichyl beta-D-glucosyl phosphate [endoplasmic reticulum] + G10598 [endoplasmic reticulum]. dolichyl beta-D-glucosyl phosphate:D-Glc-alpha-(1->3)-D-Man-alpha-(1->2)-D-Man-alpha-(1->2)-D-Man-alpha-(1->3)-[D-Man-alpha-(1->2)-D-Man-alpha-(1->3)-[D-Man-alpha-(1->2)-D-Man-alpha-(1->6)]-D-Man-alpha-(1->6)]-D-Man-beta-(1->4)-D-GlcNAc-beta-(1->4)-D-GlcNAc-diphosphodolichol alpha-1,3-glucosyltransferase (reversible) (No1), encoded by A0A0A8L0Z3_9SACH.
- Dolichyl beta-D-glucosyl phosphate [endoplasmic reticulum] + G10598 [endoplasmic reticulum] + 5.848e-07 prot_A0A0A8L0Z3 [cytoplasm] => dolichyl phosphate [endoplasmic reticulum] + H+ [endoplasmic reticulum] + G10599 [endoplasmic reticulum]. dolichyl beta-D-glucosyl phosphate:D-Glc-alpha-(1->3)-D-Man-alpha-(1->2)-D-Man-alpha-(1->2)-D-Man-alpha-(1->3)-[D-Man-alpha-(1->2)-D-Man-alpha-(1->3)-[D-Man-alpha-(1->2)-D-Man-alpha-(1->6)]-D-Man-alpha-(1->6)]-D-Man-beta-(1->4)-D-GlcNAc-beta-(1->4)-D-GlcNAc-diphosphodolichol alpha-1,3-glucosyltransferase (No1), encoded by A0A0A8L0Z3_9SACH.
- dolichyl phosphate [endoplasmic reticulum] + H+ [endoplasmic reticulum] + G00140 [endoplasmic reticulum] + 5.848e-07 prot_A0A0A8L436 [cytoplasm] => dolichyl D-mannosyl phosphate [endoplasmic reticulum] + G00149 [endoplasmic reticulum]. GPI mannosyltransferase 4 (EC 2.4.1.-) (GPI mannosyltransferase IV) (GPI-MT-IV) (reversible) (No1), encoded by A0A0A8L436_9SACH.
- dolichyl D-mannosyl phosphate [endoplasmic reticulum] + G00149 [endoplasmic reticulum] + 5.848e-07 prot_A0A0A8L436 [cytoplasm] => dolichyl phosphate [endoplasmic reticulum] + H+ [endoplasmic reticulum] + G00140 [endoplasmic reticulum]. GPI mannosyltransferase 4 (EC 2.4.1.-) (GPI mannosyltransferase IV) (GPI-MT-IV) (No1), encoded by A0A0A8L436_9SACH.
- Protein asparagine + G00008 => H+ + Dolichyl diphosphate + G00009 in the endoplasmic reticulum. Dolichyl-diphosphooligosaccharide--protein glycosyltransferase subunit STT3 (Oligosaccharyl transferase subunit STT3) (EC 2.4.99.18), encoded by A0A0A8LAU4_9SACH. NOTES: added after new annotation (PR #142)
- H+ + Dolichyl diphosphate + G00009 => Protein asparagine + G00008 in the endoplasmic reticulum. Dolichyl-diphosphooligosaccharide--protein glycosyltransferase subunit STT3 (Oligosaccharyl transferase subunit STT3) (EC 2.4.99.18) (reversible), encoded by A0A0A8LAU4_9SACH. NOTES: added after new annotation (PR #142)
- H2O + G00009 => G00171 + D-glucose in the endoplasmic reticulum. Mannosyl-oligosaccharide glucosidase (EC 3.2.1.106) (Processing A-glucosidase I) (Glucosidase I), encoded by A0A0A8L974_9SACH. NOTES: added after new annotation (PR #142)
- H2O + G00171 => D-glucose + G00010 in the endoplasmic reticulum. Glucosidase 2 subunit alpha (EC 3.2.1.84) (Alpha-glucosidase II subunit alpha) (Glucosidase II subunit alpha) (Reversal of TOR2 lethality protein 2), encoded by A0A0A8LC98_9SACH. NOTES: added after new annotation (PR #142)
- D-glucose + G00010 => H2O + G00171 in the endoplasmic reticulum. Glucosidase 2 subunit alpha (EC 3.2.1.84) (Alpha-glucosidase II subunit alpha) (Glucosidase II subunit alpha) (Reversal of TOR2 lethality protein 2) (reversible), encoded by A0A0A8LC98_9SACH. NOTES: added after new annotation (PR #142)
- G00171 + D-glucose => H2O + G00009 in the endoplasmic reticulum. Mannosyl-oligosaccharide glucosidase (EC 3.2.1.106) (Processing A-glucosidase I) (Glucosidase I) (reversible), encoded by A0A0A8L974_9SACH. NOTES: added after new annotation (PR #142)
- D-glucose + G00011 => H2O + G00010 in the endoplasmic reticulum. Glucosidase 2 subunit alpha (EC 3.2.1.84) (Alpha-glucosidase II subunit alpha) (Glucosidase II subunit alpha) (Reversal of TOR2 lethality protein 2) (reversible), encoded by A0A0A8LC98_9SACH. NOTES: added after new annotation (PR #142)
- H2O + G00010 => D-glucose + G00011 in the endoplasmic reticulum. Glucosidase 2 subunit alpha (EC 3.2.1.84) (Alpha-glucosidase II subunit alpha) (Glucosidase II subunit alpha) (Reversal of TOR2 lethality protein 2), encoded by A0A0A8LC98_9SACH. NOTES: added after new annotation (PR #142)
- 4 H2O [endoplasmic reticulum] + G00011 [endoplasmic reticulum] + 1.0288e-10 prot_A0A0A8L1V2 [cytoplasm] => G00012 [endoplasmic reticulum] + 4 D-mannose [endoplasmic reticulum]. Endoplasmic reticulum mannosyl-oligosaccharide 1,2-alpha-mannosidase (EC 3.2.1.113) (ER alpha-1,2-mannosidase) (Man(9)-alpha-mannosidase) (No1), encoded by A0A0A8L1V2_9SACH.
- G00012 [endoplasmic reticulum] + 4 D-mannose [endoplasmic reticulum] + 1.0288e-10 prot_A0A0A8L1V2 [cytoplasm] => 4 H2O [endoplasmic reticulum] + G00011 [endoplasmic reticulum]. Endoplasmic reticulum mannosyl-oligosaccharide 1,2-alpha-mannosidase (EC 3.2.1.113) (ER alpha-1,2-mannosidase) (Man(9)-alpha-mannosidase) (reversible) (No1), encoded by A0A0A8L1V2_9SACH.
- H2O [endoplasmic reticulum] + G00011 [endoplasmic reticulum] + 1.0288e-10 prot_A0A0A8L1V2 [cytoplasm] => G10694 [endoplasmic reticulum] + D-mannose [endoplasmic reticulum]. alpha 1,2-mannosyloligosaccharide alpha-D-mannohydrolase (No1), encoded by A0A0A8L1V2_9SACH.
- GDP-alpha-D-mannose + G10694 => H+ + GDP + G01813 in the endoplasmic reticulum. Initiation-specific alpha-1,6-mannosyltransferase (EC 2.4.1.232) (Outer chain elongation protein 1), encoded by A0A0A8LDC8_9SACH. NOTES: added after new annotation (PR #142)
- H+ + GDP + G01813 => GDP-alpha-D-mannose + G10694 in the endoplasmic reticulum. Initiation-specific alpha-1,6-mannosyltransferase (EC 2.4.1.232) (Outer chain elongation protein 1) (reversible), encoded by A0A0A8LDC8_9SACH. NOTES: added after new annotation (PR #142)
- GDP-alpha-D-mannose + G00003 => H+ + GDP + G00004 in the endoplasmic reticulum. Alpha-1,3/1,6-mannosyltransferase ALG2 (EC 2.4.1.132) (EC 2.4.1.257) (Asparagine-linked glycosylation protein 2) (GDP-Man:Man(1)GlcNAc(2)-PP-Dol alpha-1,3-mannosyltransferase) (GDP-Man:Man(1)GlcNAc(2)-PP-dolichol mannosyltransferase) (GDP-Man:Man(2)GlcNAc(2)-PP-Dol alpha-1,6-mannosyltransferase), encoded by A0A0A8L1K7_9SACH. NOTES: added after new annotation (PR #142)
- GDP-alpha-D-mannose + G00004 => H+ + GDP + G00005 in the endoplasmic reticulum. GDP-D-mannose:D-Man-alpha-(1->3)-D-Man-beta-(1->4)-D-GlcNAc-beta-(1->4)-D-GlcNAc-diphosphodolichol alpha-6-mannosyltransferase (EC 2.4.1.132, 2.4.1.257), encoded by A0A0A8L1K7_9SACH. NOTES: added after new annotation (PR #142)
- 2 GDP-alpha-D-mannose + G00005 => 2 H+ + 2 GDP + G10526 in the endoplasmic reticulum. GDP-mannose:glycolipid 1,2-alpha-D-mannosyltransferase (EC 2.4.1.131), encoded by A0A0A8LBL3_9SACH. NOTES: added after new annotation (PR #142)
- 2 GDP-alpha-D-mannose + G10526 => 2 H+ + 2 GDP + G00006 in the endoplasmic reticulum. GDP-mannose:glycolipid 1,2-alpha-D-mannosyltransferase (EC 2.4.1.131), encoded by A0A0A8LBL3_9SACH. NOTES: added after new annotation (PR #142)
- 2 H+ + 2 GDP + G00006 => 2 GDP-alpha-D-mannose + G10526 in the endoplasmic reticulum. GDP-mannose:glycolipid 1,2-alpha-D-mannosyltransferase (reversible) (EC 2.4.1.131), encoded by A0A0A8LBL3_9SACH. NOTES: added after new annotation (PR #142)
- 2 H+ + 2 GDP + G10526 => 2 GDP-alpha-D-mannose + G00005 in the endoplasmic reticulum. GDP-mannose:glycolipid 1,2-alpha-D-mannosyltransferase (reversible) (EC 2.4.1.131), encoded by A0A0A8LBL3_9SACH. NOTES: added after new annotation (PR #142)
- H+ + GDP + G00005 => GDP-alpha-D-mannose + G00004 in the endoplasmic reticulum. GDP-D-mannose:D-Man-alpha-(1->3)-D-Man-beta-(1->4)-D-GlcNAc-beta-(1->4)-D-GlcNAc-diphosphodolichol alpha-6-mannosyltransferase (reversible) (EC 2.4.1.132, 2.4.1.257), encoded by A0A0A8L1K7_9SACH. NOTES: added after new annotation (PR #142)
- H+ + GDP + G00004 => GDP-alpha-D-mannose + G00003 in the endoplasmic reticulum. Alpha-1,3/1,6-mannosyltransferase ALG2 (EC 2.4.1.132) (EC 2.4.1.257) (Asparagine-linked glycosylation protein 2) (GDP-Man:Man(1)GlcNAc(2)-PP-Dol alpha-1,3-mannosyltransferase) (GDP-Man:Man(1)GlcNAc(2)-PP-dolichol mannosyltransferase) (GDP-Man:Man(2)GlcNAc(2)-PP-Dol alpha-1,6-mannosyltransferase) (reversible), encoded by A0A0A8L1K7_9SACH. NOTES: added after new annotation (PR #142)
- G10694 [endoplasmic reticulum] + D-mannose [endoplasmic reticulum] + 1.0288e-10 prot_A0A0A8L1V2 [cytoplasm] => H2O [endoplasmic reticulum] + G00011 [endoplasmic reticulum]. alpha 1,2-mannosyloligosaccharide alpha-D-mannohydrolase (reversible) (No1), encoded by A0A0A8L1V2_9SACH.
- UDP-D-glucose [endoplasmic reticulum] => UDP-D-glucose [cytoplasm]. UDP-D-glucose transport (reversible), no gene assigned. NOTES: added after Gapfilling (PR #185); MNXR105071
- UDP-D-glucose [cytoplasm] => (1->6)-beta-D-glucan [cell envelope] + H+ [cytoplasm] + UDP [cytoplasm]. 1,6-beta-glucan synthase, encoded by A0A0A8L7S1_9SACH.
- 0.758047 (1->3)-beta-D-glucan [cell envelope] + 0.253277 (1->6)-beta-D-glucan [cell envelope] + 0.366017 glycogen [cytoplasm] + 0.719993 mannan [cytoplasm] + 0.140037 trehalose [cytoplasm] => carbohydrate [cytoplasm]. carbohydrate pseudoreaction, no gene assigned.
- UDP-D-glucose [cytoplasm] => UDP-D-glucose [endoplasmic reticulum]. UDP-D-glucose transport, no gene assigned. NOTES: added after Gapfilling (PR #185); MNXR105071
- H2O + UDP-D-glucose => glycogen + H+ + UDP in the cytoplasm. glycogen (starch) synthase (EC 2.4.1.11, 2.4.1.186), no gene assigned. NOTES: added after Gapfilling;
- glycogen [cytoplasm] => glycogen [vacuole]. glycogen vacuolar 'transport' via autophagy, no gene assigned.
- ergosterol + UDP-D-glucose + 5.848e-07 prot_A0A0A8L3K9 => ergosterol 3-beta-D-glucoside + H+ + UDP in the cytoplasm. UDP-glucose:ergosterol glucosyltransferase (No1), encoded by A0A0A8L3K9_9SACH.
- GDP + H2O => GMP + H+ + phosphate in the Golgi. nucleoside-diphosphatase (GDP), Golgi (EC 3.6.1.42), encoded by A0A0A8L100_9SACH.
- GDP-alpha-D-mannose [cytoplasm] + GMP [Golgi] => GDP-alpha-D-mannose [Golgi] + GMP [cytoplasm]. GDP-mannose antiport, encoded by A0A0A8L0H3_9SACH.
- GDP-alpha-D-mannose [Golgi] => GDP-alpha-D-mannose [cytoplasm]. GDP-alpha-D-mannose transport (reversible), encoded by A0A0A8L0H3_9SACH.
- GDP-alpha-D-mannose [cytoplasm] => GDP-alpha-D-mannose [Golgi]. GDP-alpha-D-mannose transport, encoded by A0A0A8L0H3_9SACH.
- GMP [cytoplasm] + H+ [cytoplasm] => H+ [extracellular] + GMP [extracellular]. GMP transport via proton symport (reversible), no gene assigned. NOTES: added after the Biolog update (PR #149); seed:rxn05471;GMP_P Source
- H+ [extracellular] + GMP [extracellular] => GMP [cytoplasm] + H+ [cytoplasm]. GMP transport via proton symport, no gene assigned. NOTES: added after the Biolog update (PR #149); seed:rxn05471;GMP_P Source
- hydrogen peroxide + TRX1 => 2 H2O + TRX1 disulphide in the nucleus. thioredoxin (EC 1.11.1.15), encoded by A0A0A8L9B0_9SACH and A0A0A8L4U0_9SACH.
- kynurenic acid => quinaldic acid in the cytoplasm. spontaneous kynurenic acid to quinaldic acid, no gene assigned.
- 2-amino-3-carboxymuconate-6-semialdehyde => H2O + quinolinate in the cytoplasm. spontaneous 2-amino-3-carboxymuconate-6-semialdehyde to quinolinate, no gene assigned.
- quinolinate [cytoplasm] => quinolinate [mitochondrion]. quinolinate transport, no gene assigned.
- quinolinate [mitochondrion] => quinolinate [cytoplasm]. quinolinate transport (reversible), no gene assigned.
- H2O + trans-dec-2-enoyl-CoA => (R)-3-hydroxydecanoyl-CoA in the peroxisome. 2-enoyl-CoA hydratase (3-hydroxydecanoyl-CoA) (EC 1.1.1.n12, 4.2.1.119), encoded by A0A0A8L194_9SACH.
- (R)-3-hydroxydecanoyl-CoA + NAD => 3-oxodecanoyl-CoA + H+ + NADH in the peroxisome. 3-hydroxyacyl-CoA dehydrogenase (3-oxodecanoyl-CoA) (EC 1.1.1.n12, 4.2.1.119), encoded by A0A0A8L194_9SACH.
- H2O + trans-dodec-2-enoyl-CoA => (R)-3-hydroxylauroyl-CoA in the peroxisome. 2-enoyl-CoA hydratase (3-hydroxydodecanoyl-CoA) (EC 1.1.1.n12, 4.2.1.119), encoded by A0A0A8L194_9SACH.
- (R)-3-hydroxylauroyl-CoA + NAD => 3-oxolauroyl-CoA + H+ + NADH in the peroxisome. 3-hydroxyacyl-CoA dehydrogenase (3-oxododecanoyl-CoA) (EC 1.1.1.n12, 4.2.1.119), encoded by A0A0A8L194_9SACH.
- H2O + trans-tetradec-2-enoyl-CoA => (S)-3-hydroxytetradecanoyl-CoA in the peroxisome. 2-enoyl-CoA hydratase (3-hydroxytetradecanoyl-CoA) (EC 1.1.1.n12, 4.2.1.119), encoded by A0A0A8L194_9SACH.
- (S)-3-hydroxytetradecanoyl-CoA + NAD => 3-oxotetradecanoyl-CoA + H+ + NADH in the peroxisome. 3-hydroxyacyl-CoA dehydrogenase (3-oxotetradecanoyl-CoA) (EC 1.1.1.n12, 4.2.1.119), encoded by A0A0A8L194_9SACH.
- H2O + hexadec-2-enoyl-CoA => (S)-3-hydroxypalmitoyl-CoA in the peroxisome. 2-enoyl-CoA hydratase (3-hydroxyhexadecanoyl-CoA) (EC 1.1.1.n12, 4.2.1.119), encoded by A0A0A8L194_9SACH.
- (S)-3-hydroxypalmitoyl-CoA + NAD => 3-oxopalmitoyl-CoA + H+ + NADH in the peroxisome. 3-hydroxyacyl-CoA dehydrogenase (3-oxohexadecanoyl-CoA) (EC 1.1.1.n12, 4.2.1.119), encoded by A0A0A8L194_9SACH.
- H2O + trans-octadec-2-enoyl-CoA => 3-hydroxyoctadecanoyl-CoA in the peroxisome. 2-enoyl-CoA hydratase (3-hydroxyoctadecanoyl-CoA) (EC 1.1.1.n12, 4.2.1.119), encoded by A0A0A8L194_9SACH.
- 3-hydroxyoctadecanoyl-CoA + NAD => 3-oxooctadecanoyl-CoA + H+ + NADH in the peroxisome. 3-hydroxyacyl-CoA dehydrogenase (3-oxooctadecanoyl-CoA) (EC 1.1.1.n12, 4.2.1.119), encoded by A0A0A8L194_9SACH.
- H2O + trans-hexacos-2-enoyl-CoA => (S)-3-hydroxyhexacosanoyl-CoA in the peroxisome. 2-enoyl-CoA hydratase (3-hydroxyhexacosanoyl-CoA) (EC 1.1.1.n12, 4.2.1.119), encoded by A0A0A8L194_9SACH.
- (S)-3-hydroxyhexacosanoyl-CoA + NAD => 3-oxohexacosanoyl-CoA + H+ + NADH in the peroxisome. 3-hydroxyacyl-CoA dehydrogenase (3-oxohexacosanoyl-CoA) (EC 1.1.1.n12, 4.2.1.119), encoded by A0A0A8L194_9SACH.
- H2O + but-2-enoyl-CoA => (R)-3-hydroxybutanoyl-CoA in the peroxisome. 2-enoyl-CoA hydratase (3-hydroxybutanoyl-CoA) (EC 1.1.1.n12, 4.2.1.119), encoded by A0A0A8L194_9SACH.
- NAD + (R)-3-hydroxybutanoyl-CoA => H+ + NADH + acetoacetyl-CoA in the peroxisome. 3-hydroxyacyl-CoA dehydrogenase (3-oxobutanoyl-CoA) (EC 1.1.1.n12, 4.2.1.119), encoded by A0A0A8L194_9SACH.
- H2O + trans-hex-2-enoyl-CoA => (R)-3-hydroxyhexanoyl-CoA in the peroxisome. 2-enoyl-CoA hydratase (3-hydroxyhexanoyl-CoA) (EC 1.1.1.n12, 4.2.1.119), encoded by A0A0A8L194_9SACH.
- NAD + (R)-3-hydroxyhexanoyl-CoA => H+ + NADH + 3-oxohexanoyl-CoA in the peroxisome. 3-hydroxyacyl-CoA dehydrogenase (3-oxohexanoyl-CoA) (EC 1.1.1.n12, 4.2.1.119), encoded by A0A0A8L194_9SACH.
- H2O + trans-oct-2-enoyl-CoA => (R)-3-hydroxyoctanoyl-CoA in the peroxisome. 2-enoyl-CoA hydratase (3-hydroxyoctanoyl-CoA) (EC 1.1.1.n12, 4.2.1.119), encoded by A0A0A8L194_9SACH.
- NAD + (R)-3-hydroxyoctanoyl-CoA => H+ + NADH + 3-oxooctanoyl-CoA in the peroxisome. 3-hydroxyacyl-CoA dehydrogenase (3-oxooctanoyl-CoA) (EC 1.1.1.n12, 4.2.1.119), encoded by A0A0A8L194_9SACH.
- H2O + trans-icos-2-enoyl-CoA => (R)-3-hydroxyicosanoyl-CoA in the peroxisome. 2-enoyl-CoA hydratase (3-hydroxyicosanoyl-CoA) (EC 1.1.1.n12, 4.2.1.119), encoded by A0A0A8L194_9SACH.